One subsystem of AGORA2 Brachyspira pilosicoli P43 6 78, a genome-scale metabolic model of Brachyspira pilosicoli P43 6 78, version 2.01: 15 reactions and 21 genes.

1. arabinose-5-phosphate isomerase, EC 5.3.1.13
   D-ribulose 5-phosphate(2-) ⇌ D-Arabinose 5-phosphate  (cytosol)
   Genes: BPP43_RS10215

2. L-arabinitol:NADP oxidoreductase, EC 1.1.1.21
   L-arabinitol + Nicotinamide adenine dinucleotide phosphate ⇌ L-arabinose + proton + Nicotinamide adenine dinucleotide phosphate - reduced  (cytosol)
   Genes: BPP43_RS11320 or BPP43_RS04330

3. L-arabinose isomerase, EC 5.3.1.4
   L-arabinose ⇌ L-Ribulose  (cytosol)
   Genes: BPP43_RS00515 or WP_013243453.1

4. D-Galactono-1,4-lactone hydroxyacylhydrolase
   gamma-D-Galactonolactone + Water ⇌ D-Galactonate + proton  (cytosol)
   Genes: WP_015274373.1

5. glucuronate isomerase (D-glucuronate), EC 5.3.1.12
   D-glucuronate ⇌ D-Fructuronate  (cytosol)
   Genes: BPP43_RS00585 or WP_015273856.1

6. glucuronate isomerase (D-galacturonate), EC 5.3.1.12
   D-Galacturonate ⇌ D-Tagaturonate  (cytosol)
   Genes: WP_015273856.1 or BPP43_RS00585

7. lacaldehyde reductase (R-propane-1,2-diol forming), EC 1.1.1.77
   proton + (R)-lactaldehyde + Nicotinamide adenine dinucleotide - reduced ⇌ (R)-propane-1,2-diol + Nicotinamide adenine dinucleotide  (cytosol)
   Genes: WP_013243102.1 or BPP43_RS02235

8. D-mannonate hydrolyase, EC 4.2.1.8
   D-Mannonate → 2-Dehydro-3-deoxy-D-gluconate + Water  (cytosol)
   Genes: WP_015273855.1 or BPP43_RS00580

9. ATP:D-ribulose-5-phosphate 1-phosphotransferase, EC 2.7.1.19
   ATP + D-ribulose 5-phosphate(2-) ⇌ ADP + proton + D-Ribulose 1,5-bisphosphate  (cytosol)
   Genes: BPP43_RS08785

10. L-ribulose-5-phosphate 3-epimerase, EC 5.1.3.22, 5.-.-.-
   L-Ribulose 5-phosphate ⇌ L-Xylulose 5-phosphate  (cytosol)
   Genes: BPP43_RS04930 or BPP43_RS11050

11. L-ribulose-phosphate 4-epimerase, EC 5.1.3.4
   L-Ribulose 5-phosphate ⇌ D-xylulose 5-phosphate(2-)  (cytosol)
   Genes: BPP43_RS09860

12. Rhamnulokinase, EC 2.7.1.5
   ATP + L-xylulose ⇌ ADP + proton + L-Xylulose 1-phosphate  (cytosol)
   Genes: BPP43_RS02245

13. UDP-glucose 4,6-hydro-lyase (UDP-4-dehydro-6-deoxy-D-glucose-forming)
   UDPglucose ⇌ Water + UDP-4-dehydro-6-deoxy-D-glucose  (cytosol)
   Genes: WP_015273855.1 or BPP43_RS00580

14. UDPglucoseNAD+ oxidoreductase, EC 1.1.1.22
   Water + 2 Nicotinamide adenine dinucleotide + UDPglucose ⇌ 3 proton + 2 Nicotinamide adenine dinucleotide - reduced + UDP-D-glucuronate  (cytosol)
   Genes: BPP43_RS01275 or WP_015273924.1

15. xylose isomerase, EC 5.3.1.5
   aldehydo-D-xylose ⇌ D-xylulose  (cytosol)
   Genes: WP_015274343.1 or BPP43_RS04830

Subsystem: Pentose and glucuronate interconversions